Pathway: Nitrogen metabolism - Alicyclobacillus acidocaldarius subsp. acidocaldarius Tc-4-1
KEGG pathway aad00910
Organism: Alicyclobacillus acidocaldarius subsp. acidocaldarius Tc-4-1 (Prokaryotes > Bacteria > Bacilli > Alicyclobacillus)
Projected from a reference pathway through KEGG orthologs, so not all of it need apply to this organism.
Class: Metabolism > Energy metabolism

Reactions
* Ammonia => L-Glutamine. ATP + L-Glutamate + Ammonia <=> ADP + Orthophosphate + L-Glutamine (R00253, EC 6.3.1.2). Catalysed by glutamine synthetase: glnA (TC41_1524), TC41_2759, glnA (TC41_1465).
* L-Glutamate <=> Ammonia. L-Glutamate + NAD+ + H2O <=> 2-Oxoglutarate + Ammonia + NADH + H+ (R00243, EC 1.4.1.2). Catalysed by glutamate dehydrogenase: TC41_1240, TC41_1609.
* L-Glutamate <=> Ammonia. L-Glutamate + NADP+ + H2O <=> 2-Oxoglutarate + Ammonia + NADPH + H+ (R00248, EC 1.4.1.13). Catalysed by glutamate synthase (NADPH) large chain: gltB (TC41_1135).
* L-Glutamine => L-Glutamate. 2 L-Glutamate + NADP+ <=> L-Glutamine + 2-Oxoglutarate + NADPH + H+ (R00114, EC 1.4.1.13). Catalysed by glutamate synthase (NADPH) large chain: gltB.
* 2-Nitropropane => Nitrite. Ethylnitronate + Oxygen + Reduced FMN <=> Acetaldehyde + Nitrite + FMN + H2O (R00025, EC 1.13.12.16). Catalysed by nitronate monooxygenase: TC41_1096.
* Formamide => Ammonia + Formate. Formamide + H2O <=> Formate + Ammonia (R00524, EC 3.5.1.49). Catalysed by formamidase: TC41_2592.
